1208_or_mb1_mdr_rdr_dp_mb2_lib_bz_fix (JorgeAEP/JorgeEspejel_MasterThesis): Aromatic Compounds Degradation, Gallic acid Metabolism
Organism: an organism or community that the file does not name
4 reactions and 3 genes.
The model file names no subsystems; reactions are grouped by the subsystem or pathway that their identifiers have in BiGG, VMH, KEGG or MetaCyc, so a group may be only a fragment of its pathway.

1. Gallic acid dioxygenase
   Gallic acid + O2 => 2 H+ + 4-oxalomesaconate (keto form)  (cytosol)
   Genes: GJPKOK_04034
   MetaNetX MNXR138462

2. 4 oxalmesaconate isomerase, EC 5.3.3.10
   4-oxalomesaconate (keto form) <=> 4-Carboxy-2-hydroxyhexa-2,4-dienedioate  (cytosol)
   Genes: GJPKOK_02278
   MetaNetX MNXR138667

3. 4 oxalmesaconate hydratase, EC 4.2.1.80
   H2O + 4-Carboxy-2-hydroxyhexa-2,4-dienedioate => 4-oxalcitromalate  (cytosol)
   MetaNetX MNXR102176

4. 4 oxalcitromalate aldolase, EC 4.1.3.17
   4-oxalcitromalate => Oxaloacetate + Pyruvate  (cytosol)
   Genes: GJPKOK_04036
   MetaNetX MNXR102136